One subsystem of 91892.16 (emmamglass/PATHGENN), a genome-scale metabolic model of Legionella pneumophila subsp. fraseri: 5 reactions and 4 genes.
The model file names no subsystems; reactions are grouped by the subsystem or pathway that their identifiers have in BiGG, VMH, KEGG or MetaCyc, so a group may be only a fragment of its pathway.
Identifiers like lpo:LPO_0622 are KEGG genes, often of other species, which seem to stand in for this genome's matching genes.

- L-3-Cyanoalanine + L-Glutamate <=> gamma-Glutamyl-beta-cyanoalanine + H2O in the cytosol. (5-Glutamyl)-peptide:amino-acid 5-glutamyltransferase (EC 2.3.2.2), encoded by lpo:LPO_0622 or amd:AMED_0106.
- H2O + (R)-Prunasin <=> Mandelonitrile + ALPHA-D-GLUCOSE in the cytosol. (R)-Prunasin beta-D-glucohydrolase (EC 3.2.1.118), encoded by lxy:O159_27230.
- (R)-Prunasin + ALPHA-D-GLUCOSE <=> (R)-Amygdalin + H2O in the cytosol. amygdalin beta-glucosidase (EC 3.2.1.117), encoded by lxy:O159_27230.
- alpha-Aminopropiononitrile + 2 H2O + H+ <=> NH3 + D-Alanine in the cytosol. alpha-Aminopropiononitrile aminohydrolase (EC 3.5.5.1), encoded by dar:Daro_3329.
- 4-Amino-4-cyanobutanoic acid + 2 H2O <=> NH3 + D-Glutamate in the cytosol. gamma-Amino-gamma-cyanobutanoate aminohydrolase (EC 3.5.5.1), encoded by dar:Daro_3329.

Genes: lpo:LPO_0622, amd:AMED_0106, lxy:O159_27230, dar:Daro_3329

Subsystem: Cyanoamino acid metabolism